One subsystem of Model Exported from COBRA Toolbox (CarolinSchulte/bacteroid-metabolism), a genome-scale metabolic model of an organism or community that the file does not name: 10 reactions and 11 genes.

1. hydrogen-sulfide:NADP+ oxidoreductase, EC 1.8.1.2
   3 H2O + 3 NADP + H2S <-> 3 NADPH + 4 H+ + Sulfite  (cytosol_0)
   Genes: RL_RS11845
   Note: CysI detected in bacteroid proteome; insertions detrimental for bacteroids according to Wheatley et al. 2020

2. cysteine synthase, EC 2.5.1.47
   H2S + O-Acetyl-L-serine -> Acetate + L-Cysteine  (cytosol_0)
   Genes: RL_RS01775 or RL_RS10270
   Note: CysK and CysB detected in bacteroid proteome

3. O-acetylhomoserine (thiol)-lyase (homocysteine synthase), EC 2.5.1.49
   H2S + O-Acetyl-L-homoserine <-> Acetate + Homocysteine  (cytosol_0)
   Genes: RL_RS08715
   Note: CysD detected in bacteroid proteome

4. methionine synthase, EC 2.1.1.13
   Homocysteine + 5-Methyltetrahydrofolate <-> L-Methionine + Tetrahydrofolate  (cytosol_0)
   Genes: RL_RS17305
   Note: MetH detected in bacteroid proteome; gene essential for growth on minimal media according to Wheatley et al. 2017

5. 5-methyltetrahydrofolate:NADP+ oxidoreductase, EC 1.5.1.20
   NADP + 5-Methyltetrahydrofolate <-> NADPH + H+ + 5-10-Methylenetetrahydrofolate  (cytosol_0)
   Genes: RL_RS17150
   Note: MetF detected in bacteroid proteome; insertions cause growth defects on minimal media according to Wheatley et al. 2017

6. homoserine O-acetyltransferase, EC 2.3.1.31
   Acetyl-CoA + L-Homoserine -> CoA + O-Acetyl-L-homoserine  (cytosol_0)
   Genes: RL_RS28060
   Note: MetX detected in bacteroid proteome; gene 23-fold up-regulated

7. homoserine O-succinyltransferase, EC 2.3.1.46
   Succinyl-CoA + L-Homoserine -> CoA + O-Succinyl-L-homoserine  (cytosol_0)
   Genes: RL_RS28060
   Note: MetX detected in bacteroid proteome; gene 23-fold up-regulated

8. O-succinylhomoserine sulfhydrylase, EC 2.5.1.48
   H2S + O-Succinyl-L-homoserine -> Succinate + Homocysteine  (cytosol_0)
   Genes: RL_RS02910
   Note: MetZ detected in bacteroid proteome; gene essential for growth on minimal media according to Wheatley et al. 2017

9. ATP:sulfate adenylyltransferase, EC 2.7.7.4
   ATP + Sulfate + H+ <-> PPi + APS  (cytosol_0)
   Genes: RL_RS06580 or RL_RS06575
   Note: CysD and CysI detected in bateroid proteome

10. adenosine-5-phosphate-sulfite-oxidized-thioredoxin-oxidoreductase, EC 1.8.4.8
   APS -> AMP + Sulfite  (cytosol_0)
   Genes: RL_RS06585
   Note: Protein encoded by RL_RS06586 detected in bacteroid proteome; reaction normally uses thioredoxin as an electron carrier; insertions cause growth defects on minimal media according to Wheatley et al. 2017

Subsystem: Methionine, cysteine, homoserine metabolism